One subsystem of SRR9206083.asm1 (Gibbons-Lab/2021_microbiome_course_data), a genome-scale metabolic model of an organism or community that the file does not name: 3 reactions and 4 genes.
The model file names no subsystems; reactions are grouped by the subsystem or pathway that their identifiers have in BiGG, VMH, KEGG or MetaCyc, so a group may be only a fragment of its pathway.

reaction | equation | compartment | EC | gene rule | PMID
Acid phosphatase (FMN) | FMN C17H19N4O9P + H2O → Phosphate + Riboflavin C17H20N4O6 | cytosol | 3.1.3.102, 3.1.3.2 | k141_55_13 or k141_87_7 | -
GTP cyclohydrolase II | GTP + 3 H2O → 2 5 Diamino 6 hydroxy 4 5 phosphoribosylamino pyrimidine + Formate + 2 H+ + Diphosphate | cytosol | - | k141_77_10 | -
Diaminohydroxyphosphoribosylaminopyrimidine deaminase | 2 5 Diamino 6 hydroxy 4 5 phosphoribosylamino pyrimidine + H2O + H+ → 5-Amino-6-(5'-phosphoribosylamino)uracil + Ammonium | cytosol | - | k141_124_24 | -

Genes: k141_55_13, k141_87_7, k141_124_24, k141_77_10

Subsystem: Riboflavin metabolism